D-galactose degradation V (Leloir pathway) in Lactobacillus johnsonii ATCC 33200
Subsystem of Generated by homology with MetaCyc database (JunGeng/Microbiota-D3), a genome-scale metabolic model of Lactobacillus johnsonii ATCC 33200. It holds 4 reactions and 5 genes.

1. mutarotase;galactose-1-epimerase;Aldose 1-epimerase;aldose-1-epimerase (ALDOSE1EPIM-RXN), EC 5.1.3.3
   beta-D-galactopyranose ⇌ alpha-D-galactopyranose  (system)
   Genes: WP_004893915.1

2. galactokinase (GALACTOKIN-RXN), EC 2.7.1.6
   alpha-D-galactopyranose + ATP ⇌ ADP + alpha-D-galactose 1-phosphate + H+  (system)
   Genes: WP_004893912.1

3. UDP-glucose 4-epimerase;UDP-galactose 4-epimerase;UDP-D-glucose/UDP-D-galactose 4-epimerase;UDP-glucose-4-epimerase (UDPGLUCEPIM-RXN), EC 5.1.3.2
   UDP-alpha-D-glucose ⇌ UDP-alpha-D-galactose  (system)
   Genes: WP_004893395.1 or WP_004893899.1

4. phosphoglucomutase;alpha-phosphoglucomutase (PHOSPHOGLUCMUT-RXN), EC 5.4.2.2
   alpha-D-glucopyranose 1-phosphate ⇌ D-glucose-6-phosphate  (system)
   Genes: WP_004893918.1